AGORA2 Helicobacter pylori GAMchJs114i: genome-scale metabolic model of Helicobacter pylori GAMchJs114i (version 2.01)
AGORA2 reconstructs the metabolism of human-associated microbes: drafts from KBase/ModelSEED refined with the DEMETER pipeline (Heinken et al. 2023, PMID 36658342).

The model has 1302 reactions, 1342 metabolites and 615 genes. Metabolites by compartment: cytoplasm 1122, extracellular 110, periplasm 110.
Reactions are grouped by the subsystem they have in other AGORA2 strains.

Subsystems (reactions, genes):
- Transport, periplasmatic: 211, 0
- Glycerophospholipid metabolism: 148, 32
- Exchange/demand reaction: 125, 104
- Fatty acid synthesis: 99, 6
- Nucleotide interconversion: 57, 27
- Cell wall biosynthesis: 36, 26
- Lipopolysaccharide biosynthesis: 31, 21
- Folate metabolism: 25, 20
- Arginine and proline metabolism: 24, 31
- Glycolysis/gluconeogenesis: 23, 23
- Xenobiotics metabolism: 23, 14
- Ubiquinone and other terpenoid-quinone biosynthesis: 19, 8
- Pentose phosphate pathway: 19, 15
- Peptide metabolism: 18, 2
- NAD metabolism: 16, 12
- Citric acid cycle: 15, 18
- Glycine, serine, alanine, and threonine metabolism: 15, 17
- Terpenoid backbone biosynthesis: 14, 10
- Valine, leucine, and isoleucine metabolism: 13, 7
- Lysine metabolism: 12, 16
- Vitamin B6 metabolism: 12, 13
- Tryptophan metabolism: 12, 18
- Vitamin B2 metabolism: 12, 11
- Flavonoid, isoflavonoid, and polyphenol metabolism: 12, 7
- Pyrimidine catabolism: 11, 6
- Purine catabolism: 11, 8
- CoA synthesis: 11, 10
- Miscellaneous: 11, 25
- Methionine and cysteine metabolism: 11, 11
- Pyruvate metabolism: 10, 19
- Vitamin B12 metabolism: 10, 1
- Phenylalanine metabolism: 10, 12
- Fructose and mannose metabolism: 10, 12
- Fatty acid oxidation: 9, 7
- Aminosugar metabolism: 9, 11
- Alanine and aspartate metabolism: 9, 9
- Pyrimidine synthesis: 9, 11
- Glutathione metabolism: 8, 6
- Propanoate metabolism: 8, 12
- Biotin metabolism: 8, 7
- Heme synthesis: 8, 8
- Glutamate metabolism: 7, 8
- Thiamine metabolism: 7, 10
- Tyrosine metabolism: 6, 8
- Respiration: 6, 6
- Beta-alanine metabolism: 5, 5
- Sulfur metabolism: 5, 7
- Pentose and glucuronate interconversions: 5, 6
- Urea cycle: 5, 8
- Purine synthesis: 4, 4
- Nucleotide sugar metabolism: 4, 3
- Phenylpropanoid biosynthesis: 4, 2
- Drug metabolism: 4, 1
- Cholesterol metabolism: 4, 3
- O-glycan degradation: 4, 1
- Vitamin A metabolism: 4, 6
- Unassigned: 4, 3
- Zeatin biosynthesis: 3, 3
- Aminobenzoate degradation: 3, 3
- Nucleotide salvage pathway: 3, 3
- N-glycan degradation: 3, 3
- Galactose metabolism: 3, 7
- Bile acid metabolism: 3, 1
- Tetrahydrobiopterin metabolism: 3, 2
- Glyoxylate and dicarboxylate metabolism: 3, 2
- Histidine metabolism: 3, 4
- Inositol phosphate metabolism: 3, 4
- ROS detoxification: 3, 6
- Chlorocyclohexane and chlorobenzene degradation: 2, 2
- Atrazine degradation: 2, 2
- Squalene and cholesterol synthesis: 2, 3
- Methane metabolism: 2, 1
- tRNA Charging: 2, 3
- Selenoamino acid metabolism: 2, 2
- Taurine and hypotaurine metabolism: 2, 4
- Histone phosphorylation: 2, 4
- Limonene and pinene degradation: 2, 2
- Others: 2, 2
- Ascorbate and aldarate metabolism: 1, 2
- Benzoate degradation: 1, 1
- Butanoate metabolism: 1, 1
- Carbon fixation pathways in prokaryotes: 1, 2
- Plant polysaccharide degradation: 1, 1
- Steroid metabolism: 1, 1
- Transport, extracellular: 1, 0
- C5-branched dibasic acid metabolism: 1, 2
- Geraniol degradation: 1, 2
- Sphingolipid metabolism: 1, 1
- Naphthalene degradation: 1, 1
- Cyanoamino acid metabolism: 1, 2
- Oxidative phosphorylation: 1, 1
- Isoquinoline alkaloid biosynthesis: 1, 1
- CoA catabolism: 1, 1
- Bile acid synthesis: 1, 3
- Reactions with no subsystem: 1, 0